AGORA2 Campylobacter jejuni subsp jejuni 86605: Biotin metabolism
Organism: Campylobacter jejuni subsp jejuni 86605
15 reactions and 6 genes.

1. 8-amino-7-oxononanoate synthase, EC 2.3.1.47
   L-alanine + H+ + Pimeloyl-CoA <=> 8-Amino-7-oxononanoate + CO2 + CoA  (cytosol)

2. adenosylmethionine-8-amino-7-oxononanoate transaminase, EC 2.6.1.62
   8-Amino-7-oxononanoate + S-Adenosyl-L-methionine <=> S-Adenosyl-4-methylthio-2-oxobutanoate + 7,8-Diaminononanoate  (cytosol)
   Genes: 889219.3.535.peg

3. dethiobiotin synthase, EC 6.3.3.3
   ATP + CO2 + 7,8-Diaminononanoate => ADP + Dethiobiotin + 3 H+ + phosphate  (cytosol)
   Genes: 889219.3.536.peg

4. Biotin synthase, EC 2.8.1.6
   S-Adenosyl-L-methionine + Dethiobiotin + Sulfur => Biotin + 5-Deoxyadenosine + H+ + L-methionine  (cytosol)
   Genes: 889219.3.214.peg

5. biotin-carboxyl-carrier-protein:carbon-dioxide ligase (ADP-forming)
   Holocarboxylase (biotin covalent bound to Lys residue of apoC) + ATP + Bicarbonate => ADP + Carboxybiotin-carboxyl-carrier protein + H+ + phosphate  (cytosol)
   Genes: CJE13_RS06485 and unknown genes and CJE13_RS06480

6. Malonyl-CoA methyltransferase BioC, EC 2.1.1.197
   S-Adenosyl-L-methionine + Malonyl-CoA => S-Adenosyl-L-homocysteine + Malonyl-CoA methyl ester  (cytosol)

7. Malonyl-CoA condensation catalyzed by FabH
   H+ + Malonyl-[acyl-carrier protein] + Malonyl-CoA methyl ester => 3-ketoglutaryl-ACP methyl ester + CO2 + CoA  (cytosol)

8. 3-ketoacyl-ACP-reductase (FabG)
   3-ketoglutaryl-ACP methyl ester + H+ + NADPH => 3-hydroxyglutaryl-ACP methyl ester + NADP+  (cytosol)

9. 3-hydroxyacyl-ACP-dehydratase (FabZ)
   3-hydroxyglutaryl-ACP methyl ester => Enoylglutaryl-ACP methyl ester + H2O  (cytosol)

10. Enoyl-ACP-reductase (FabI)
   Enoylglutaryl-ACP methyl ester + H+ + NADPH => Glutaryl-ACP methyl ester + NADP+  (cytosol)

11. Glutaryl-ACP condensation catalyzed by FabB or FabF
   Glutaryl-ACP methyl ester + H+ + Malonyl-[acyl-carrier protein] => 3-ketopimeloyl-ACP methyl ester + acyl carrier protein + CO2  (cytosol)

12. 3-ketoacyl-ACP-reductase (FabG)
   3-ketopimeloyl-ACP methyl ester + H+ + NADPH => 3-hydroxypimeloyl-ACP methyl ester + NADP+  (cytosol)

13. 3-hydroxyacyl-ACP-dehydratase (FabZ)
   3-hydroxypimeloyl-ACP methyl ester => Enoylpimeloyl-ACP methyl ester + H2O  (cytosol)

14. Enoyl-ACP-reductase (FabI)
   Enoylpimeloyl-ACP methyl ester + H+ + NADPH => NADP+ + Pimeloyl-ACP methyl ester  (cytosol)

15. Cleavage of ester from pimeloyl-ACP methyl ester (BioH), EC 3.1.1.85
   H2O + Pimeloyl-ACP methyl ester => H+ + methanol + Pimeloyl-ACP  (cytosol)
   Genes: 889219.3.533_7.peg